Reactions with no subsystem in Hoeflea olei JC234
Subsystem of EMBL GEMs Hoeflea olei JC234, a genome-scale metabolic model of Hoeflea olei JC234. It holds 24 reactions and 15 genes.

reaction | equation | compartment | EC | gene rule | PMID
Alcohol dehydrogenase (propanol) | NAD+ + 1-Propanol <=> H+ + NADH + Propanal | cytosol | 1.1.1.202 | WP_083220354.1 | -
Arsenate reductase (thioredoxin) | Arsenate + Reduced thioredoxin => Arsenite + H2O + Oxidized thioredoxin | cytosol | 1.20.4.4 | WP_066182285.1 | -
4 carboxymuconolactone decarboxylase | 4-Carboxymuconolactone => CO2 + H+ + 5-Oxo-4,5-dihydrofuran-2-acetate | cytosol | 4.1.1.44 | WP_066175051.1 | -
3 hydroxyacyl CoA dehydratase  3 hydroxydodecanoyl CoA | (S)-3-Hydroxydodecanoyl-CoA <=> H2O + Trans Dodec 2 enoyl CoA | cytosol | - | WP_066183053.1 | -
Glutaredoxin reductase | Glutaredoxin (oxidized) + 2 Reduced glutathione => Glutaredoxin (reduced) + Oxidized glutathione | cytosol | 1.8.4.2 | WP_066175808.1 or WP_066176941.1 | -
SCYSSL | 2 Reduced glutathione + S-Sulfo-L-cysteine <=> L-Cysteine + Oxidized glutathione + H+ + Sulfite | cytosol | - | - | -
O succinylhomoserine lyase  L cysteine | L-Cysteine + O-Succinyl-L-homoserine => H+ + Succinate + L Cystathionine | cytosol | - | - | -
Cystathionine g lyase | H2O + L Cystathionine => 2-Oxobutanoate + L-Cysteine + Ammonium | cytosol | - | WP_066175047.1 | -
Biomass reaction | 0.000215957 10-Formyltetrahydrofolate + 0.497466 L-Alanine + 0.000215957 S-Adenosyl-L-methionine + 0.286451 L-Arginine + 0.233442 L-Asparagine + 0.233442 L-Aspartate + 52.4155 ATP + 0.00504062 Calcium + 0.00504062 Chloride + 0.000557809 CoA + 9.68419e-05 Co2+ + 0.129292 CTP + 0.000686609 Cu2+ + 0.0886878 L-Cysteine + 0.0253397 DATP + 0.0261638 DCTP + 0.0261638 DGTP + 0.0253397 DTTP + 0.000215957 FAD + 0.00650293 Fe2+ + 0.00756142 Fe3+ + 0.254849 L-Glutamine + 0.254849 L-Glutamate + 0.59329 Glycine + 0.208303 GTP + 47.0666 H2O + 0.0917461 L-Histidine + 0.281354 L-Isoleucine + 0.189029 Potassium + 0.436303 L-Leucine + 0.332324 L-Lysine + 0.148832 L-Methionine + 0.00840103 Magnesium + 0.000215957 5,10-Methylenetetrahydrofolate + 0.000669178 Mn2+ + 9.68419e-05 Menaquinol 8 + 0.00177318 NAD+ + 0.000432883 NADP+ + 0.179414 L-Phenylalanine + 0.214074 L-Proline + 0.000215957 Pyridoxal 5'-phosphate + 0.000215957 Riboflavin + 0.208977 L-Serine + 0.004201 Sulfate + 0.000215957 5,6,7,8-Tetrahydrofolate + 0.000215957 Thiamine diphosphate + 0.245675 L-Threonine + 0.0550478 L-Tryptophan + 0.133541 L-Tyrosine + 0.0968419 Undecaprenyl-diphospho-N-acetylmuramoyl-(N-acetylglucosamine)-L-ala-D-glu-meso-2,6-diaminopimeloyl-D-ala-D-ala + 0.139553 UTP + 0.409798 L-Valine + 0.000330231 Zinc => 52.2462 ADP + 52.2462 H+ + 52.242 Phosphate + 0.749462 Diphosphate | cytosol | - | - | -
Sulfite reductase (ferredoxin dependent) | 8 H+ + Sulfite + 3 Ferredoxin (reduced form 4:2) => 3 H2O + Hydrogen sulfide + 3 Ferredoxin (oxidized form 4:2) | cytosol | - | - | -
3 hydroxyacyl CoA dehydrogenase  acetoacetyl CoA | Acetoacetyl-CoA + H+ + NADH <=> NAD+ + S 3 Hydroxybutyryl CoA | cytosol | - | WP_066176897.1 | -
3 hydroxyacyl CoA dehydratase  3 hydroxybutanoyl CoA | S 3 Hydroxybutyryl CoA <=> Crotonoyl-CoA + H2O | cytosol | - | WP_066183053.1 | -
IMP cyclohydrolase | 5-Formamido-1-(5-phospho-D-ribosyl)imidazole-4-carboxamide => H2O + IMP | cytosol | 3.5.4.10 | WP_066178872.1 | -
Acetohydroxy acid isomeroreductase | (S)-2-Acetolactate + H+ + NADPH => (R)-2,3-Dihydroxy-3-methylbutanoate + NADP+ | cytosol | 1.1.1.86 | WP_066183749.1 | -
3-ketoacyl-CoA thiolase | 3-Oxohexanoyl-CoA + CoA => Acetyl-CoA + Butanoyl-CoA | cytosol | 2.3.1.9 | WP_066174381.1 | -
3-ketoacyl-CoA thiolase | 3-Oxooctanoyl-CoA + CoA => Acetyl-CoA + Hexanoyl-CoA (n-C6:0CoA) | cytosol | 2.3.1.9 | WP_066174381.1 | -
3-ketoacyl-CoA thiolase | 3-Oxodecanoyl-CoA + CoA => Acetyl-CoA + Octanoyl-CoA (n-C8:0CoA) | cytosol | 2.3.1.9 | WP_066174381.1 | -
3-ketoacyl-CoA thiolase | 3-Oxododecanoyl-CoA + CoA => Acetyl-CoA + Decanoyl-CoA (n-C10:0CoA) | cytosol | 2.3.1.9 | WP_066174381.1 | -
3-ketoacyl-CoA thiolase | 3-Oxotetradecanoyl-CoA + CoA => Acetyl-CoA + Dodecanoyl-CoA (n-C12:0CoA) | cytosol | 2.3.1.9 | WP_066174381.1 | -
3-ketoacyl-CoA thiolase | 3-Oxohexadecanoyl-CoA + CoA => Acetyl-CoA + Tetradecanoyl-CoA (n-C14:0CoA) | cytosol | 2.3.1.9 | WP_066174381.1 | -
Phosphoglycerate kinase | 3-Phospho-D-glyceroyl phosphate + ADP <=> 3-Phospho-D-glycerate + ATP | cytosol | - | WP_066173833.1 | -
Phosphoglycerate mutase | 3-Phospho-D-glycerate <=> D-Glycerate 2-phosphate | cytosol | 5.4.2.12 | WP_066184539.1 | -
Succinyldiaminopimelate transaminase | L-Glutamate + N-Succinyl-2-L-amino-6-oxoheptanedioate => 2-Oxoglutarate + N-Succinyl-LL-2,6-diaminoheptanedioate | cytosol | 2.6.1.17 | WP_066182554.1 | -
Xylose isomerase | D-Fructose => D-Glucose | cytosol | 5.3.1.5 | WP_066174161.1 | -

Genes: WP_083220354.1, WP_066182285.1, WP_066175051.1, WP_066175047.1, WP_066183053.1, WP_066175808.1, WP_066176941.1, WP_066176897.1, WP_066178872.1, WP_066183749.1, WP_066174381.1, WP_066173833.1, WP_066184539.1, WP_066182554.1, WP_066174161.1